Glyoxylate and dicarboxylate metabolism in Pseudomonas aeruginosa PAO1
Subsystem of iPae_1146 (maxm4/paSAmcs), a genome-scale metabolic model of Pseudomonas aeruginosa PAO1. It holds 15 reactions and 21 genes.

1. dihydrolipoamide dehydrogenase, EC 1.8.1.4
   NAD + Dihydrolipolprotein <-> NADH + H+ + Lipoylprotein  (cytoplasm)
   Genes: lpdG [PA1587] and lpdV [PA2250] and lpd3 [PA4829]

2. glycoaldehyde:NAD+ oxidoreductase, EC 1.2.1.21
   NAD + H2O + Glycolaldehyde <-> NADH + H+ + Glycolate  (cytoplasm)
   Genes: gabD [PA0265]

3. citrate synthase, EC 2.3.3.1, 2.3.3.3, 4.1.3.7
   H+ + CoA + Citrate <-> H2O + Acetyl-CoA + Oxaloacetate  (cytoplasm)
   Genes: prpC [PA0795] or gltA [PA1580]

4. malate synthase, EC 2.3.3.9, 4.1.3.2
   H2O + Acetyl-CoA + Glyoxalate <-> H+ + CoA + L-Malate  (cytoplasm)
   Genes: glcB [PA0482]

5. malate dehydrogenase, EC 1.1.1.37
   NAD + L-Malate <-> NADH + H+ + Oxaloacetate  (cytoplasm)
   Genes: PA1252

6. phosphoenolpyruvate carboxylase, EC 4.1.1.31
   2 H+ + Phosphate + Oxaloacetate <-> H2O + CO2 + Phosphoenolpyruvate  (cytoplasm)
   Genes: ppc [PA3687]

7. phosphoglycolate phosphatase, EC 3.1.3.18
   H2O + 2-Phosphoglycolate -> H+ + Phosphate + Glycolate  (cytoplasm)
   Genes: PA3172 or PA3941 or PA0608

8. formyltetrahydrofolate deformylase, EC 3.5.1.10
   H2O + 10-Formyltetrahydrofolate -> H+ + Formate + Tetrahydrofolate  (cytoplasm)
   Genes: purU1 [PA4314] or purU2 [PA5420]

9. formate dehydrogenase, EC 1.2.1.2
   NAD + Formate <-> NADH + CO2  (cytoplasm)
   Genes: fdnI [PA4810] and fdnH [PA4811] and fdnG [PA4812]

10. Propionyl-CoA carboxylase, EC 6.4.1.3
   Propionyl-CoA + ATP + H2CO3 -> H+ + Phosphate + ADP + D-methylmalonyl-CoA  (cytoplasm)
   Genes: liuD [PA2012]

11. methylmalonyl-CoA epimerase, EC 5.1.99.1
   L-methylmalonyl-CoA <-> D-methylmalonyl-CoA  (cytoplasm)

12. Isocitrate lyase, EC 4.1.3.1
   Isocitrate -> Succinate + Glyoxalate  (cytoplasm)
   Genes: aceA [PA2634]

13. glyoxalate carboligase, EC 4.1.1.47
   H+ + 2 Glyoxalate -> CO2 + Tartronate semialdehyde  (cytoplasm)
   Genes: gcl [PA1502]

14. formamidase, EC 3.5.1.49
   H2O + Formamide -> Formate + NH3  (cytoplasm)
   Genes: amiE [PA3366]

15. methylmalonyl-CoA mutase, EC 5.4.99.2
   L-methylmalonyl-CoA <-> Succinyl-CoA  (cytoplasm)